Tyrosine metabolism in Shewanella oneidensis (strain MR-1)
Subsystem of Path2Models BMID000000140409, a genome-scale metabolic model of Shewanella oneidensis (strain MR-1). It holds 12 reactions and 27 genes.
The model assigns no subsystems; reactions are grouped by the KEGG pathway of their KEGG reaction, so a group may be only a fragment of its pathway. Arrows are two-way because the pipeline did not curate directions.

1. Succinate-semialdehyde:NADP+ oxidoreductase (MNXR4910_i), EC 1.2.1.16, 1.2.1.79
   2 H(+) + succinate(2-) + NADPH <=> 4-oxobutanoate + H2O + NADP(+)  (intracellular)
   Genes: SO_1275 or MetaCyc_GK2N_5806_MONOMER

2. Succinate-semialdehyde:NAD+ oxidoreductase (MNXR4909_i), EC 1.2.1.16, 1.2.1.24
   2 H(+) + NADH(2-) + succinate(2-) <=> 4-oxobutanoate + H2O + NAD(+)  (intracellular)
   Genes: SO_1275 or MetaCyc_GK2N_5806_MONOMER

3. 3,4-dihydroxyphenylethyleneglycol:NAD+ oxidoreductase (MNXR111_i), EC 1.1.1.1
   3,4-dihydroxyphenylethyleneglycol + NAD(+) <=> H(+) + NADH(2-) + 3,4-dihydroxymandelaldehyde  (intracellular)
   Genes: SO_1490 or SO_2054 or SO_2136 or SO_A0161 or SO_A0164 or MetaCyc_GK2N_4989_MONOMER or MetaCyc_GK2N_5213_MONOMER or MetaCyc_GK2N_6008_MONOMER or MetaCyc_GK2N_6510_MONOMER or MetaCyc_GK2N_6588_MONOMER or MetaCyc_GK2N_6871_MONOMER or MetaCyc_GK2N_6892_MONOMER or MetaCyc_GK2N_8768_MONOMER

4. 4-Hydroxyphenylethanol:NAD+ oxidoreductase (MNXR15629_i), EC 1.1.1.1, 1.1.1.90
   H(+) + NADH(2-) + (4-hydroxyphenyl)acetaldehyde <=> 2-(4-hydroxyphenyl)ethanol + NAD(+)  (intracellular)
   Genes: MetaCyc_GK2N_4989_MONOMER or MetaCyc_GK2N_5213_MONOMER or MetaCyc_GK2N_6008_MONOMER or MetaCyc_GK2N_6510_MONOMER or MetaCyc_GK2N_6588_MONOMER or MetaCyc_GK2N_6871_MONOMER or MetaCyc_GK2N_6892_MONOMER or MetaCyc_GK2N_8768_MONOMER

5. 3-Maleylpyruvate cis-trans-isomerase (MNXR15471_i), EC 5.2.1.2, 5.2.1.4
   3-maleylpyruvate <=> 3-fumarylpyruvate  (intracellular)
   Genes: SO_1671

6. Homogentisate:oxygen 1,2-oxidoreductase (decyclizing) (MNXR2959_i), EC 1.13.11.5
   H(+) + 4-maleylacetoacetate <=> homogentisate + dioxygen  (intracellular)
   Genes: SO_1963 or MetaCyc_GK2N_6432_MONOMER

7. 4-Hydroxyphenylpyruvate:oxygen oxidoreductase (hydroxylating,decarboxylating) (MNXR120_i), EC 1.13.11.27
   CO(2) + homogentisate <=> 3-(4-hydroxyphenyl)pyruvate + dioxygen  (intracellular)
   Genes: SO_1962 or MetaCyc_GK2N_6431_MONOMER

8. L-tyrosine:2-oxoglutarate aminotransferase (MNXR32524_i), EC 2.6.1.1, 2.6.1.5, 2.6.1.57, 2.6.1.9
   2-oxoglutarate + L-tyrosine zwitterion <=> 3-(4-hydroxyphenyl)pyruvate + L-glutamate  (intracellular)
   Genes: SO_2406 or SO_2072 or SO_2350

9. L-Tyrosine:oxygen oxidoreductase (deaminating) (MNXR14134_i), EC 1.4.3.2
   H(+) + H2O + dioxygen + L-tyrosine zwitterion <=> H(+) + NH4(+) + 3-(4-hydroxyphenyl)pyruvate + hydrogen peroxide  (intracellular)
   Genes: SO_2072 or SO_2350 or SO_2406

10. L-tyrosine:pyruvate aminotransferase (MNXR18726_i), EC 2.6.1.58
   pyruvate + L-tyrosine zwitterion <=> 3-(4-hydroxyphenyl)pyruvate + L-alanine zwitterion  (intracellular)
   Genes: SO_2072 or SO_2350 or SO_2406

11. 4-Maleylacetoacetate cis-trans-isomerase (MNXR3379_i), EC 5.2.1.2
   4-maleylacetoacetate <=> 4-fumarylacetoacetate(2-)  (intracellular)
   Genes: MetaCyc_GK2N_6163_MONOMER

12. 4-fumarylacetoacetate fumarylhydrolase (MNXR2339_i), EC 3.7.1.2
   H2O + 4-fumarylacetoacetate(2-) <=> H(+) + acetoacetate + fumarate(2-)  (intracellular)
   Genes: SO_1670 or MetaCyc_GK2N_6089_MONOMER or MetaCyc_GK2N_6162_MONOMER

Genes: SO_1962, MetaCyc_GK2N_6431_MONOMER, SO_1275, MetaCyc_GK2N_5806_MONOMER, SO_1490, SO_2054, SO_2136, SO_A0161, SO_A0164, MetaCyc_GK2N_4989_MONOMER, MetaCyc_GK2N_5213_MONOMER, MetaCyc_GK2N_6008_MONOMER, MetaCyc_GK2N_6510_MONOMER, MetaCyc_GK2N_6588_MONOMER, MetaCyc_GK2N_6871_MONOMER, MetaCyc_GK2N_6892_MONOMER, MetaCyc_GK2N_8768_MONOMER, SO_1671, SO_1963, MetaCyc_GK2N_6432_MONOMER, SO_2406, SO_2072, SO_2350, SO_1670, MetaCyc_GK2N_6089_MONOMER, MetaCyc_GK2N_6162_MONOMER, MetaCyc_GK2N_6163_MONOMER